260223_iJN1463_updated_6 (AzizBenA/iJN1463_plastic_producer): Alternate Carbon, Levulinate Metabolism
Organism: Pseudomonas putida KT2440
8 reactions and 5 genes.
The model file names no subsystems; reactions are grouped by the subsystem or pathway that their identifiers have in BiGG, VMH, KEGG or MetaCyc, so a group may be only a fragment of its pathway.

1. 4 Hydroxypentanoate CoA ligase (4HPTNCOAL)
   4 Hydroxypentanoate + ATP + Coenzyme A -> 4 Hydroxypentanoyl CoA + AMP + Diphosphate  (cytosol)
   Genes: PP_2795

2. 4 Hydroxypentanoyl CoA kinase (4HPTNCOAK)
   4 Hydroxypentanoyl CoA + ATP -> 4 Phosphooxypentanoyl CoA + ADP + H+  (cytosol)
   Genes: PP_2791 and PP_2792

3. 4 (Phosphooxy pentanoyl CoA mutase (4POPCOAM)
   4 Phosphooxypentanoyl CoA -> 3 Pentenoyl CoA + Phosphate  (cytosol)
   Genes: PP_2793

4. 4 (Phosphooxy pentanoyl CoA mutase (4POPCOAM2)
   3 Pentenoyl CoA <-> 2 Pentenoyl CoA  (cytosol)
   Genes: PP_2793

5. 4 (Phosphooxy pentanoyl CoA mutase (4POPCOAM3)
   2 Pentenoyl CoA + H2O -> 3-Hydroxypentoyl-CoA  (cytosol)
   Genes: PP_2793

6. Levulinate CoA ligase (LEVUACOAL)
   4 Oxopentanoate + ATP + Coenzyme A -> 4 Oxopentanoyl CoA + AMP + Diphosphate  (cytosol)
   Genes: PP_2795

7. 4 Oxopentanoyl CoA 4 dehydrogenase (NAD) (4OXPTCOADHx)
   4 Oxopentanoyl CoA + H+ + Nicotinamide adenine dinucleotide - reduced -> 4 Hydroxypentanoyl CoA + Nicotinamide adenine dinucleotide  (cytosol)
   Genes: PP_2794

8. 4 Oxopentanoyl CoA 4 dehydrogenase (NADP) (4OXPTCOADHy)
   4 Oxopentanoyl CoA + H+ + Nicotinamide adenine dinucleotide phosphate - reduced -> 4 Hydroxypentanoyl CoA + Nicotinamide adenine dinucleotide phosphate  (cytosol)
   Genes: PP_2794

Genes: PP_2791, PP_2792, PP_2795, PP_2794, PP_2793